Vitamin B6 metabolism in Capnocytophaga sp oral taxon 332 str F0381
Subsystem of AGORA2 Capnocytophaga sp oral taxon 332 str F0381, a genome-scale metabolic model of Capnocytophaga sp oral taxon 332 str F0381, version 2.01. It holds 8 reactions and 5 genes.

- D-Erythrose 4-phosphate + H2O + NAD+ <=> 4-Phospho-D-erythronate + 2 H+ + NADH in the cytosol. Erythrose 4-phosphate dehydrogenase (EC 1.2.1.72), encoded by HMPREF9075_RS06540.
- 3-Amino-2-oxopropyl phosphate + 1-deoxy-D-xylulose 5-phosphate => 2 H2O + H+ + Pyridoxine 5-phosphate + phosphate in the cytosol. pyridoxine 5-phosphate synthase (EC 2.6.99.2), encoded by HMPREF9075_RS03910.
- O2 + Pyridoxine 5-phosphate => Hydrogen peroxide + Pyridoxal 5-phosphate in the cytosol. Pyridoxine 5-Phosphate Oxidase (EC 1.4.3.5), encoded by HMPREF9075_RS03180.
- NAD+ + Pyridoxine 5-phosphate => H+ + NADH + Pyridoxal 5-phosphate in the cytosol. pyridoxine 5-phosphate oxidase (anaerboic (EC 1.4.3.5), no gene assigned.
- Glyceraldehyde 3-phosphate + L-glutamine + D-ribulose 5-phosphate(2-) => L-glutamate + 3 H2O + H+ + phosphate + Pyridoxal 5-phosphate in the cytosol. Pyridoxine biosynthesis glutamine amidotransferase (EC 2.4.2.-), no gene assigned.
- L-glutamate + 2-Oxo-3-hydroxy-4-phosphobutanoate <=> 2-Oxoglutarate + O-Phospho-4-hydroxy-L-threonine in the cytosol. O-Phospho-4-hydroxy-L-threonine:2-oxoglutarate aminotransferase (EC 2.6.1.52), encoded by HMPREF9075_RS05505.
- NAD+ + O-Phospho-4-hydroxy-L-threonine <=> 2-Amino-3-oxo-4-phosphonooxybutyrate + H+ + NADH in the cytosol. NAD-dependent threonine 4-phosphate dehydrogenase (EC 1.1.1.262), encoded by HMPREF9075_RS00140.
- H2O + O2 + Pyridoxamine 5-phosphate => Hydrogen peroxide + Ammonium + Pyridoxal 5-phosphate in the cytosol. Pyridoxamine 5-Phosphate Oxidase (EC 1.4.3.5), encoded by HMPREF9075_RS03180.